Terpenoid backbone biosynthesis in Enterococcus faecalis TX0645
Subsystem of AGORA2 Enterococcus faecalis TX0645, a genome-scale metabolic model of Enterococcus faecalis TX0645, version 2.01. It holds 10 reactions and 11 genes.

1. 4-(cytidine 5-diphospho)-2-C-methyl-D-erythritol kinase, EC 2.7.1.148
   4-(cytidine 5-diphospho)-2-C-methyl-D-erythritol + ATP -> 2-phospho-4-(cytidine 5-diphospho)-2-C-methyl-D-erythritol + ADP + H+  (cytosol)
   Genes: HMPREF9513_RS04610
   MetaNetX MNXR1102

2. 2-C-methyl-D-erythritol 2,4-cyclodiphosphate synthase, EC 4.6.1.12
   2-phospho-4-(cytidine 5-diphospho)-2-C-methyl-D-erythritol -> 2-C-methyl-D-erythritol 2,4-cyclodiphosphate + CMP  (cytosol)
   Genes: WP_002367570.1 or HMPREF9513_RS04565
   MetaNetX MNXR3474

3. geranylgeranyltranstransferase, EC 2.5.1.81
   2-trans,6-trans,10-trans-geranylgeranyl diphosphate(3-) + Isopentenyl diphosphate -> all-trans-Pentaprenyl diphosphate + Diphosphate  (cytosol)
   Genes: (HMPREF9513_RS14135 or HMPREF9513_RS09595) or HMPREF9513_RS09590
   MetaNetX MNXR71442

4. trans-pentaprenyltranstransferase, EC 2.5.1.90
   Isopentenyl diphosphate + all-trans-Pentaprenyl diphosphate -> all-trans-Hexaprenyl diphosphate + Diphosphate  (cytosol)
   Genes: (HMPREF9513_RS14135 or HMPREF9513_RS09595) or HMPREF9513_RS09590
   MetaNetX MNXR74519

5. trans-hexaprenyltranstransferase, EC 2.5.1.30
   all-trans-Hexaprenyl diphosphate + Isopentenyl diphosphate -> all-trans-Heptaprenyl diphosphate + Diphosphate  (cytosol)
   Genes: HMPREF9513_RS09590 and (HMPREF9513_RS09595 or HMPREF9513_RS14135)
   MetaNetX MNXR69238

6. all-trans-Heptaprenyltransferase, EC 2.5.1.90
   all-trans-Heptaprenyl diphosphate + Isopentenyl diphosphate -> all-trans-Octaprenyl diphosphate + Diphosphate  (cytosol)
   MetaNetX MNXR74518

7. dimethylallyl-diphosphate:leachianone-G 2-dimethylallyltransferase
   Dimethylallyl diphosphate + Leachianone G <-> Diphosphate + Sophoraflavanone G  (cytosol)
   Genes: HMPREF9513_RS14360

8. dimethylallyl-diphosphate:naringenin 8-dimethylallyltransferase
   Dimethylallyl diphosphate + Naringenin <-> Flavaprenin + Diphosphate  (cytosol)
   Genes: HMPREF9513_RS09565 or WP_002358958.1 or WP_002409791.1

9. S-prenyl-L-cysteine:oxygen oxidoreductase
   H2O + O2 + Prenyl-L-cysteine -> L-cysteine + Hydrogen peroxide + Prenal  (cytosol)
   Genes: WP_002409461.1

10. prenyl transferase, EC 2.5.1.30
   Farnesyl diphosphate + 4 Isopentenyl diphosphate -> all-trans-Heptaprenyl diphosphate + 4 Diphosphate  (cytosol)